# Glyoxylate and dicarboxylate metabolism - Campylobacter coli CVM N29710
KEGG pathway ccc00630
Organism: Campylobacter coli CVM N29710 (Prokaryotes > Bacteria > Campylobacterota > Campylobacter)
The steps and any description are KEGG's general ones. This genome's genes are matched to them by orthology.
Class: Metabolism > Carbohydrate metabolism

## Glyoxylate cycle (module M00012, partly present)
(1) Acetyl-CoA + Oxaloacetate <=> Citrate. Citrate + CoA <=> Acetyl-CoA + H2O + Oxaloacetate (R00351, EC 2.3.3.1, 2.3.3.5). Catalysed by citrate synthase: G157_08270; 2-methylcitrate synthase: G157_07340.
(2) Citrate <=> cis-Aconitate. Citrate <=> cis-Aconitate + H2O (R01325, EC 4.2.1.3). Catalysed by aconitate hydratase 2 / 2-methylisocitrate dehydratase: G157_04735.
(3) cis-Aconitate <=> Isocitrate. Isocitrate <=> cis-Aconitate + H2O (R01900, EC 4.2.1.3). Catalysed by aconitate hydratase 2 / 2-methylisocitrate dehydratase: G157_04735.
(4) Isocitrate => Glyoxylate. Reaction R00479. No gene is listed for this step.
(5) Acetyl-CoA + Glyoxylate => (S)-Malate. Reaction R00472 or R00473 then R10612. No gene is listed for this step.
(6) (S)-Malate <=> Oxaloacetate. (S)-Malate + NAD+ <=> Oxaloacetate + NADH + H+ (R00342, EC 1.1.1.37). Catalysed by malate dehydrogenase: G157_06005.

## Further reactions
- 2-Phosphoglycolate => Glycolate. 2-Phosphoglycolate + H2O <=> Glycolate + Orthophosphate (R01334, EC 3.1.3.18). Catalysed by phosphoglycolate phosphatase: G157_01505, G157_02695.
- Glycolate + Oxygen <=> Glyoxylate + Hydrogen peroxide (R00475, EC 1.1.3.15). Catalysed by glycolate dehydrogenase FAD-linked subunit: G157_02845; glycolate dehydrogenase iron-sulfur subunit: G157_04035.
- Hydrogen peroxide => Oxygen. 2 Hydrogen peroxide <=> Oxygen + 2 H2O (R00009, EC 1.11.1.6). Catalysed by catalase: G157_01090, G157_01900.
- Glycine => L-Serine. 5,10-Methylenetetrahydrofolate + Glycine + H2O <=> Tetrahydrofolate + L-Serine (R00945, EC 2.1.2.1). Catalysed by glycine hydroxymethyltransferase: G157_06630.
- Formate <=> CO2. Formate + NAD+ <=> H+ + CO2 + NADH (R00519, EC 1.17.1.9). Catalysed by formate dehydrogenase major subunit: G157_01325, G157_01330; formate dehydrogenase iron-sulfur subunit: G157_01335.
- Glycolaldehyde <=> Glycolate. Glycolaldehyde + NAD+ + H2O <=> Glycolate + NADH + H+ (R01333, EC 1.2.1.21). Catalysed by lactaldehyde dehydrogenase / glycolaldehyde dehydrogenase: G157_06195.
- Glycolate => Glyoxylate. Glycolate + Acceptor <=> Glyoxylate + Reduced acceptor (R00476, EC 1.1.99.14). Catalysed by glycolate dehydrogenase FAD-linked subunit: G157_02845; glycolate dehydrogenase iron-sulfur subunit: G157_04035.
- L-Glutamate => L-Glutamine. ATP + L-Glutamate + Ammonia <=> ADP + Orthophosphate + L-Glutamine (R00253, EC 6.3.1.2). Catalysed by glutamine synthetase: G157_05345.
- Acetate => Acetyl-CoA. ATP + Acetate + CoA <=> AMP + Diphosphate + Acetyl-CoA (R00235, EC 6.2.1.1). Catalysed by acetyl-CoA synthetase: G157_01210.
- N-Formylderivatives => Formate. 10-Formyltetrahydrofolate + H2O <=> Formate + Tetrahydrofolate (R00944, EC 3.5.1.10). Catalysed by formyltetrahydrofolate deformylase: purU (G157_04950).

## Other genes on the map
- G157_01340: Putative formate dehydrogenase, cytochrome
